# Nucleotide excision repair - Bacillus sp. KICET-3
KEGG pathway bakc03420
Organism: Bacillus sp. KICET-3 (Prokaryotes > Bacteria > Bacilli > Bacillus)
Derived from the reference map by orthology, which does not show that the pathway is active here.
Only part of this genome's gene assignments is listed here.
Class: Genetic Information Processing > Replication and repair

Nucleotide excision repair (NER) is a mechanism to recognize and repair bulky DNA damage caused by compounds, environmental carcinogens, and exposure to UV-light. In humans hereditary defects in the NER pathway are linked to at least three diseases: xeroderma pigmentosum (XP), Cockayne syndrome (CS), and trichothiodystrophy (TTD). The repair of damaged DNA involves at least 30 polypeptides within two different sub-pathways of NER known as transcription-coupled repair (TCR-NER) and global genome repair (GGR-NER). TCR refers to the expedited repair of lesions located in the actively transcribed strand of genes by RNA polymerase II (RNAP II). In GGR-NER the first step of damage recognition involves XPC-hHR23B complex together with XPE complex (in prokaryotes, uvrAB complex). The following steps of GGR-NER and TCR-NER are similar.

## Genes
- polA (R5H20_17235): DNA polymerase I [K02335; EC 2.7.7.7]
- uvrB (R5H20_20405): excinuclease ABC subunit B [K03702]
